bin2_IDBA_re-assembly_contigs.fa_assembly.RAST.mdl (vicru93/Community-scale-metabolic-modelling-in-AD): Lysine biosynthesis
Organism: an organism or community that the file does not name
13 reactions and 13 genes.
The model file names no subsystems; reactions are grouped by the subsystem or pathway that their identifiers have in BiGG, VMH, KEGG or MetaCyc, so a group may be only a fragment of its pathway.

1. L-aspartate-4-semialdehyde hydro-lyase [adding pyruvate and cyclizing; (2S,4S)-4-hydroxy-2,3,4,5-tetrahydrodipicolinate-forming], EC 4.3.3.7
   Pyruvate + L-Aspartate4-semialdehyde => H2O + H+ + (2S,4S)-4-Hydroxy-2,3,4,5-tetrahydrodipicolinate  (cytosol)
   Genes: bin2_IDBA_re-assembly_contigs.fa_assembly.RAST.CDS.1306_mRNA and bin2_IDBA_re-assembly_contigs.fa_assembly.RAST.CDS.1306
   KEGG R10147; MetaNetX MNXR113514

2. 2,3,4,5-tetrahydrodipicolinate:NADP+ 4-oxidoreductase
   H2O + NADP + tetrahydrodipicolinate <=> NADPH + H+ + (2S,4S)-4-Hydroxy-2,3,4,5-tetrahydrodipicolinate  (cytosol)
   Genes: bin2_IDBA_re-assembly_contigs.fa_assembly.RAST.CDS.1307_mRNA and bin2_IDBA_re-assembly_contigs.fa_assembly.RAST.CDS.1307
   KEGG R04199

3. 2,3,4,5-tetrahydrodipicolinate:NAD+ 4-oxidoreductase, EC 1.17.1.8
   H2O + NAD + tetrahydrodipicolinate <=> NADH + H+ + (2S,4S)-4-Hydroxy-2,3,4,5-tetrahydrodipicolinate  (cytosol)
   Genes: bin2_IDBA_re-assembly_contigs.fa_assembly.RAST.CDS.1307_mRNA and bin2_IDBA_re-assembly_contigs.fa_assembly.RAST.CDS.1307
   KEGG R04198

4. rxn03012, EC 3.5.99.-
   L-2-Amino-6-oxopimelate => H2O + H+ + tetrahydrodipicolinate  (cytosol)
   Rhea 24800, 24798; KEGG R04336; MetaNetX MNXR108820, MNXR139271

5. 2,3,4,5-Tetrahydrodipicolinate:NADP+ oxidoreductase, EC 1.3.1.26
   NADP + tetrahydrodipicolinate <=> NADPH + H+ + Dihydrodipicolinate  (cytosol)
   Genes: bin2_IDBA_re-assembly_contigs.fa_assembly.RAST.CDS.1307_mRNA and bin2_IDBA_re-assembly_contigs.fa_assembly.RAST.CDS.1307
   Rhea 35334; KEGG R04199; MetaNetX MNXR142020, MNXR139260

6. Acetyl-CoA:L-2,3,4,5-tetrahydrodipicolinate N2-acetyltransferase, EC 2.3.1.89
   H2O + Acetyl-CoA + tetrahydrodipicolinate => CoA + L-2-Acetamido-6-oxopimelate  (cytosol)
   Rhea 13088, 13086; KEGG R04364; MetaNetX MNXR95864, MNXR138054

7. Acetyl-L,L-diaminopimelate aminotransferase, EC 2.6.1.-
   L-2-Acetamido-6-oxopimelate + L-Glutamate => N-acetyl-LL-2,6-diaminopimelate + 2-Oxoglutarate  (cytosol)
   Rhea 25318, 25317; KEGG R04467; MetaNetX MNXR95434

8. LL-2,6-diaminoheptanedioate:2-oxoglutarate aminotransferase, EC 2.6.1.83
   2-Oxoglutarate + LL-2,6-Diaminopimelate => H2O + L-Glutamate + H+ + tetrahydrodipicolinate  (cytosol)
   Genes: bin2_IDBA_re-assembly_contigs.fa_assembly.RAST.CDS.2004
   Rhea 23991; KEGG R07613; MetaNetX MNXR97144, MNXR138205

9. N6-Acetyl-LL-2,6-diaminoheptanedioate amidohydrolase, EC 3.5.1.47
   H2O + N-acetyl-LL-2,6-diaminopimelate => Acetate + LL-2,6-Diaminopimelate  (cytosol)
   Rhea 20406, 20408; KEGG R02733; MetaNetX MNXR97140

10. LL-2,6-Diaminoheptanedioate 2-epimerase, EC 5.1.1.7
   LL-2,6-Diaminopimelate <=> meso-2,6-Diaminopimelate  (cytosol)
   Genes: bin2_IDBA_re-assembly_contigs.fa_assembly.RAST.CDS.637 and bin2_IDBA_re-assembly_contigs.fa_assembly.RAST.CDS.637_mRNA
   Rhea 15396; KEGG R02735; MetaNetX MNXR97143

11. UDP-N-acetylmuramoyl-L-alanyl-D-glutamate:(L)-meso-2,6-diaminoheptanedioate gamma-ligase (ADP-forming), EC 6.3.2.13
   ATP + meso-2,6-Diaminopimelate + UDP-N-acetylmuramoyl-L-alanyl-D-glutamate => ADP + Phosphate + H+ + UDP-N-acetylmuramoyl-L-alanyl-D-gamma-glutamyl-meso-2-6-diaminopimelate  (cytosol)
   Genes: bin2_IDBA_re-assembly_contigs.fa_assembly.RAST.CDS.2310_mRNA and bin2_IDBA_re-assembly_contigs.fa_assembly.RAST.CDS.2310
   Rhea 23679, 23677; KEGG R02788; MetaNetX MNXR138890, MNXR107722

12. UDP-N-acetylmuramoyl-L-alanyl-D-glutamyl-meso-2,6-diaminoheptanedioate:D-alanyl-D-alanine ligase(ADP-forming), EC 6.3.2.15, 6.3.2.10
   ATP + Ala-Ala + UDP-N-acetylmuramoyl-L-alanyl-D-gamma-glutamyl-meso-2-6-diaminopimelate => ADP + Phosphate + H+ + UDP-N-acetylmuramoyl-L-alanyl-D-glutamyl-6-carboxy-L-lysyl-D-alanyl- D-alanine  (cytosol)
   Genes: bin2_IDBA_re-assembly_contigs.fa_assembly.RAST.CDS.526_mRNA and bin2_IDBA_re-assembly_contigs.fa_assembly.RAST.CDS.526
   Rhea 28377, 28375; KEGG R04617; MetaNetX MNXR139294

13. meso-2,6-diaminoheptanedioate carboxy-lyase (L-lysine-forming), EC 4.1.1.20
   H+ + meso-2,6-Diaminopimelate => CO2 + L-Lysine  (cytosol)
   Genes: bin2_IDBA_re-assembly_contigs.fa_assembly.RAST.CDS.1225 and bin2_IDBA_re-assembly_contigs.fa_assembly.RAST.CDS.1225_mRNA
   Rhea 15102, 15104; KEGG R00451; MetaNetX MNXR97141

Genes: bin2_IDBA_re-assembly_contigs.fa_assembly.RAST.CDS.637, bin2_IDBA_re-assembly_contigs.fa_assembly.RAST.CDS.637_mRNA, bin2_IDBA_re-assembly_contigs.fa_assembly.RAST.CDS.2310_mRNA, bin2_IDBA_re-assembly_contigs.fa_assembly.RAST.CDS.2310, bin2_IDBA_re-assembly_contigs.fa_assembly.RAST.CDS.1225, bin2_IDBA_re-assembly_contigs.fa_assembly.RAST.CDS.1225_mRNA, bin2_IDBA_re-assembly_contigs.fa_assembly.RAST.CDS.2004, bin2_IDBA_re-assembly_contigs.fa_assembly.RAST.CDS.526_mRNA, bin2_IDBA_re-assembly_contigs.fa_assembly.RAST.CDS.526, bin2_IDBA_re-assembly_contigs.fa_assembly.RAST.CDS.1307_mRNA, bin2_IDBA_re-assembly_contigs.fa_assembly.RAST.CDS.1307, bin2_IDBA_re-assembly_contigs.fa_assembly.RAST.CDS.1306_mRNA, bin2_IDBA_re-assembly_contigs.fa_assembly.RAST.CDS.1306